Model Exported from COBRA Toolbox (hongzhonglu/yeast_GEM_multi_omics_analysis): C5-branched dibasic acid metabolism
Organism: Saccharomyces cerevisiae S288C
3 reactions and 2 genes.

1. itaconate-CoA ligase (ADP-forming) (r_0668)
   ATP + coenzyme A + itaconate <=> ADP + itaconyl-CoA + phosphate  (cytoplasm)
   Genes: LSC2 and LSC1

2. spontaneous cis-aconitate(3-) to trans-aconitate (r_1008)
   cis-aconitate <=> trans-aconitate  (cytoplasm)

3. spontaneous cis-aconitate(3-) to trans-aconitate (r_1009)
   cis-aconitate <=> trans-aconitate  (cytoplasm)